A KEGG organism pathway
Organism: Azoarcus sp. DN11 (Prokaryotes > Bacteria > Betaproteobacteria > Azoarcus)
Projected from a reference pathway through KEGG orthologs, so not all of it need apply to this organism.

Reaction sequence 1:
(1) UMP <=> UDP. ATP + UMP <=> ADP + UDP (R00158, EC 2.7.4.22). Catalysed by uridylate kinase: CDA09_07060.
(2) UDP <=> UTP. ATP + UDP <=> ADP + UTP (R00156, EC 2.7.4.6). Catalysed by nucleoside-diphosphate kinase: CDA09_04400.
(3) UTP => CTP. ATP + UTP + Ammonia <=> ADP + Orthophosphate + CTP (R00571, EC 6.3.4.2). Catalysed by CTP synthase: pyrG (CDA09_12435). Alternatively: ATP + UTP + L-Glutamine + H2O <=> ADP + Orthophosphate + CTP + L-Glutamate (R00573, EC 6.3.4.2). Catalysed by CTP synthase: pyrG.
(4) CTP <=> CDP. ATP + CDP <=> ADP + CTP (R00570, EC 2.7.4.6). Catalysed by nucleoside-diphosphate kinase: CDA09_04400.

Reaction sequence 2:
(1) L-Glutamine => Carbamoyl phosphate. 2 ATP + L-Glutamine + HCO3- + H2O <=> 2 ADP + Orthophosphate + L-Glutamate + Carbamoyl phosphate (R00575, EC 6.3.5.5). Catalysed by carbamoyl-phosphate synthase large subunit: carB (CDA09_16295); carbamoyl-phosphate synthase small subunit: CDA09_16300.
(2) Carbamoyl phosphate => N-Carbamoyl-L-aspartate. Carbamoyl phosphate + L-Aspartate <=> Orthophosphate + N-Carbamoyl-L-aspartate (R01397, EC 2.1.3.2). Catalysed by aspartate carbamoyltransferase catalytic subunit: CDA09_18745.
(3) N-Carbamoyl-L-aspartate <=> (S)-Dihydroorotate. (S)-Dihydroorotate + H2O <=> N-Carbamoyl-L-aspartate (R01993, EC 3.5.2.3). Catalysed by dihydroorotase: CDA09_18245, CDA09_18750.
(4) (S)-Dihydroorotate <=> Orotate. (S)-Dihydroorotate + Quinone <=> Orotate + Hydroquinone (R01868, EC 1.3.5.2). Catalysed by dihydroorotate dehydrogenase: CDA09_04530, CDA09_13290.
(5) Orotate + 5-Phospho-alpha-D-ribose 1-diphosphate <=> Orotidine 5'-phosphate. Orotidine 5'-phosphate + Diphosphate <=> Orotate + 5-Phospho-alpha-D-ribose 1-diphosphate (R01870, EC 2.4.2.10). Catalysed by orotate phosphoribosyltransferase: CDA09_20960.
(6) Orotidine 5'-phosphate => UMP. Orotidine 5'-phosphate <=> UMP + CO2 (R00965, EC 4.1.1.23). Catalysed by orotidine-5'-phosphate decarboxylase: pyrF (CDA09_20415).

Reaction sequence 3:
(1) UDP => dUDP. dUDP + Thioredoxin disulfide + H2O <=> Thioredoxin + UDP (R02018, EC 1.17.4.1). Catalysed by ribonucleoside-diphosphate reductase alpha chain: CDA09_16155.
(2) dUDP <=> dUTP. ATP + dUDP <=> ADP + dUTP (R02331, EC 2.7.4.6). Catalysed by nucleoside-diphosphate kinase: CDA09_04400.
(3) dUTP => dUMP. dUTP + H2O <=> dUMP + Diphosphate (R02100, EC 3.6.1.23). Catalysed by dUTP diphosphatase: CDA09_03450.
(4) dUMP => dTMP. dUMP + 5,10-Methylenetetrahydrofolate <=> Dihydrofolate + dTMP (R02101, EC 2.1.1.45). Catalysed by thymidylate synthase: CDA09_03830.
(5) dTMP => dTDP. ATP + dTMP <=> ADP + dTDP (R02094, EC 2.7.4.9). Catalysed by dTMP kinase: CDA09_15425.
(6) dTDP <=> dTTP. ATP + dTDP <=> ADP + dTTP (R02093, EC 2.7.4.6). Catalysed by nucleoside-diphosphate kinase: CDA09_04400.

Reaction sequence 4:
(1) ADP => dADP. dADP + Thioredoxin disulfide + H2O <=> Thioredoxin + ADP (R02017, EC 1.17.4.1). Catalysed by ribonucleoside-diphosphate reductase alpha chain: CDA09_16155.
(2) dADP => dATP. ATP + dADP <=> ADP + dATP (R01137, EC 2.7.4.6). Catalysed by nucleoside-diphosphate kinase: CDA09_04400.
(3) New starting compound: GDP => dGDP. dGDP + Thioredoxin disulfide + H2O <=> GDP + Thioredoxin (R02019, EC 1.17.4.1). Catalysed by ribonucleoside-diphosphate reductase alpha chain: CDA09_16155.
(4) dGDP => dGTP. ATP + dGDP <=> ADP + dGTP (R01857, EC 2.7.4.6). Catalysed by nucleoside-diphosphate kinase: CDA09_04400.
(5) New starting compound: CDP => dCDP. dCDP + Thioredoxin disulfide + H2O <=> Thioredoxin + CDP (R02024, EC 1.17.4.1). Catalysed by ribonucleoside-diphosphate reductase alpha chain: CDA09_16155.
(6) dCDP <=> dCTP. ATP + dCDP <=> ADP + dCTP (R02326, EC 2.7.4.6). Catalysed by nucleoside-diphosphate kinase: CDA09_04400.
(7) New starting compound: UDP => dUDP. Reaction R02018 (CDA09_16155), as in step 1 of reaction sequence 3.
(8) dUDP <=> dUTP. Reaction R02331 (CDA09_04400), as in step 2 of reaction sequence 3.

Further reactions:
* 5,6-Dihydrouracil <=> 3-Ureidopropionate. 5,6-Dihydrouracil + H2O <=> 3-Ureidopropionate (R02269, EC 3.5.2.2). Catalysed by dihydropyrimidinase: hydA (CDA09_08690).
* (R)-5,6-Dihydrothymine <=> (R)-3-Ureidoisobutyrate. (R)-5,6-Dihydrothymine + H2O <=> (R)-3-Ureidoisobutyrate (R03055, EC 3.5.2.2). Catalysed by dihydropyrimidinase: hydA.
* 3-Oxopropanoate => 3-Hydroxypropanoate. 3-Hydroxypropanoate + NADP+ <=> 3-Oxopropanoate + NADPH + H+ (R09289, EC 1.1.1.-). Catalysed by 3-hydroxypropanoate dehydrogenase: CDA09_20470.
* Uracil => UMP. UMP + Diphosphate <=> Uracil + 5-Phospho-alpha-D-ribose 1-diphosphate (R00966, EC 2.4.2.9). Catalysed by pyrimidine operon attenuation protein / uracil phosphoribosyltransferase: CDA09_18740.
* UMP => Uridine. UMP + H2O <=> Uridine + Orthophosphate (R00963, EC 3.1.3.5). Catalysed by 5'/3'-nucleotidase: CDA09_17425.
* UMP => Uracil. UMP + H2O <=> Uracil + D-Ribose 5-phosphate (R12955, EC 3.2.2.10). Catalysed by pyrimidine/purine-5'-nucleotide nucleosidase: CDA09_12955.
* Uridine <=> Uracil. Uridine + Orthophosphate <=> Uracil + alpha-D-Ribose 1-phosphate (R01876, EC 2.4.2.2). Catalysed by purine/pyrimidine-nucleoside phosphorylase: CDA09_06020.
* dUMP => dUDP. ATP + dUMP <=> ADP + dUDP (R02098, EC 2.7.4.9). Catalysed by dTMP kinase: CDA09_15425.
* dUMP => Deoxyuridine. dUMP + H2O <=> Deoxyuridine + Orthophosphate (R02102, EC 3.1.3.5, 3.1.3.89). Catalysed by 5'/3'-nucleotidase: CDA09_17425; 5'-nucleotidase: CDA09_14225.
* dTMP => Thymidine. dTMP + H2O <=> Thymidine + Orthophosphate (R01569, EC 3.1.3.5, 3.1.3.89). Catalysed by 5'/3'-nucleotidase: CDA09_17425; 5'-nucleotidase: CDA09_14225.
* dTMP => Thymine. dTMP + H2O <=> Thymine + 2-Deoxy-D-ribose 1-phosphate (R12956, EC 3.2.2.10). Catalysed by pyrimidine/purine-5'-nucleotide nucleosidase: CDA09_12955.
* Thymidine <=> Thymine + 2-Deoxy-D-ribose 1-phosphate. Thymidine + Orthophosphate <=> Thymine + 2-Deoxy-D-ribose 1-phosphate (R01570, EC 2.4.2.2). Catalysed by purine/pyrimidine-nucleoside phosphorylase: CDA09_06020.
* dTTP => dTMP. dTTP + H2O <=> dTMP + Diphosphate (R11323, EC 3.6.1.-). Catalysed by nucleoside triphosphate pyrophosphatase: CDA09_02470.
* UTP => UMP. UTP + H2O <=> UMP + Diphosphate (R00662, EC 3.6.1.-). Catalysed by nucleoside triphosphate pyrophosphatase: CDA09_02470; UTP pyrophosphatase: CDA09_08710.
* CTP => CMP. CTP + H2O <=> CMP + Diphosphate (R00515, EC 3.6.1.-). Catalysed by nucleoside triphosphate pyrophosphatase: CDA09_02470.
* CMP => Cytosine. CMP + H2O <=> Cytosine + D-Ribose 5-phosphate (R00510, EC 3.2.2.10). Catalysed by pyrimidine/purine-5'-nucleotide nucleosidase: CDA09_12955.
* Cytosine <=> Cytidine. Cytidine + Orthophosphate <=> Cytosine + alpha-D-Ribose 1-phosphate (R02296, EC 2.4.2.2). Catalysed by purine/pyrimidine-nucleoside phosphorylase: CDA09_06020.
* CMP => Cytidine. CMP + H2O <=> Cytidine + Orthophosphate (R00511, EC 3.1.3.5). Catalysed by 5'/3'-nucleotidase: CDA09_17425.
* dCTP => dCMP. dCTP + H2O <=> dCMP + Diphosphate (R01668, EC 3.6.1.12). Catalysed by dCTP diphosphatase: CDA09_12385.
* dCMP => Deoxycytidine. dCMP + H2O <=> Deoxycytidine + Orthophosphate (R01664, EC 3.1.3.5, 3.1.3.89). Catalysed by 5'/3'-nucleotidase: CDA09_17425; 5'-nucleotidase: CDA09_14225.
* 2'-Deoxy-5-hydroxymethylcytidine-5'-diphosphate => 2'-Deoxy-5-hydroxymethylcytidine-5'-triphosphate. 2'-Deoxy-5-hydroxymethylcytidine-5'-diphosphate + ATP <=> 2'-Deoxy-5-hydroxymethylcytidine-5'-triphosphate + ADP (R00139, EC 2.7.4.6). Catalysed by nucleoside-diphosphate kinase: CDA09_04400.
* dCTP => dUTP. dCTP + H2O <=> dUTP + Ammonia (R02325, EC 3.5.4.13). Catalysed by dCTP deaminase: CDA09_03815.
* 3'-UMP => Uridine. 3'-UMP + H2O <=> Uridine + Orthophosphate (R01877, EC 3.1.3.6). Catalysed by 5'/3'-nucleotidase: CDA09_17425.
* 3'-CMP => Cytidine. 3'-CMP + H2O <=> Cytidine + Orthophosphate (R02370, EC 3.1.3.6). Catalysed by 5'/3'-nucleotidase: CDA09_17425.

Name of this pathway: Pyrimidine metabolism - Azoarcus sp. DN11
KEGG pathway azd00240
Class: Metabolism > Nucleotide metabolism

Modules complete in this genome:
* Pyrimidine ribonucleotide biosynthesis, UMP => UDP/UTP,CDP/CTP (M00052)
